A KEGG organism pathway
Organism: Serratia sp. SCBI (Prokaryotes > Bacteria > Enterobacteria > Serratia)
Derived from the reference map by orthology, which does not show that the pathway is active here.
Only part of this genome's gene assignments is listed here.

## Genes
- folA (SERRSCBI_03225): dihydrofolate reductase [K00287; EC 1.5.1.3]
- mmuM (SERRSCBI_17410): homocysteine methyltransferase [K00547; EC 2.1.1.10]
- metH (SERRSCBI_21535): B12-dependent methionine synthase [K00548; EC 2.1.1.13]
- SERRSCBI_19095: thymidylate synthase [K00560; EC 2.1.1.45]
- glyA (SERRSCBI_18205): serine hydroxymethyltransferase [K00600; EC 2.1.2.1]
- SERRSCBI_19615: 5-formyltetrahydrofolate cyclo-ligase [K01934; EC 6.3.3.2]

The pathway described above: Folate transport and metabolism - Serratia sp. SCBI
KEGG pathway sers04981
Class: Organismal Systems > Digestive system
